One subsystem of Wigglesworthia_glossinidia_endosymbiont_of_Glossina_brevipalpis_SEED_model (yw595/SEED), a genome-scale metabolic model of Wigglesworthia glossinidia endosymbiont of Glossina brevipalpis: 9 reactions and 7 genes.

1. isopentenyl-diphosphate:NAD(P)+ oxidoreductase, EC 1.17.1.2
   NADPH + H+ + 1-Hydroxy-2-methyl-2-butenyl 4-diphosphate => H2O + NADP + Isopentenyldiphosphate  (cytosol)
   Genes: peg.290

2. di-trans,poly-cis-Decaprenyl-diphosphate:isopentenyl-diphosphate, EC 2.5.1.31
   7 Isopentenyldiphosphate + trans,trans,cis-Geranylgeranyl diphosphate => 7 PPi + Bactoprenyl diphosphate  (cytosol)
   Genes: peg.385

3. Farnesyl diphosphate:Isopentenyl diphosphate farnesyl transferase, EC 2.5.1.-
   Isopentenyldiphosphate + Farnesyldiphosphate => PPi + trans,trans,cis-Geranylgeranyl diphosphate  (cytosol)
   Genes: peg.385

4. 1-Deoxy-D-xylulose-5-phosphate pyruvate-lyase (carboxylating), EC 2.2.1.7
   Pyruvate + H+ + Glyceraldehyde3-phosphate => CO2 + 1-deoxy-D-xylulose5-phosphate  (cytosol)
   Genes: peg.142

5. 1-Deoxy-D-xylulose-5-phosphate isomeroreductase, EC 1.1.1.267
   NADP + 2-C-methyl-D-erythritol4-phosphate <=> NADPH + H+ + 1-deoxy-D-xylulose5-phosphate  (cytosol)
   Genes: peg.386

6. dimethyallyl diphosphate:NADP+ oxidoreductase, EC 1.17.1.2
   NADPH + H+ + 1-Hydroxy-2-methyl-2-butenyl 4-diphosphate => H2O + NADP + DMAPP  (cytosol)
   Genes: peg.290

7. CTP: 2-C-Methyl-D-erythritol 4-phosphate cytidylyltransferase, EC 2.7.7.60
   CTP + 2-C-methyl-D-erythritol4-phosphate <=> PPi + 4--cytidine5-diphospho-2-C-methyl-D-erythritol  (cytosol)
   Genes: peg.530

8. ATP: 4-(Cytidine 5'-diphospho)-2-C-methyl-D-erythritol, EC 2.7.1.148
   ATP + 4--cytidine5-diphospho-2-C-methyl-D-erythritol <=> ADP + 2-phospho-4--cytidine5-diphospho-2-C-methyl-D-erythritol  (cytosol)
   Genes: peg.346

9. 2-Phospho-4-(cytidine 5'-diphospho)-2-C-methyl-D-erythritol, EC 4.6.1.12
   2-phospho-4--cytidine5-diphospho-2-C-methyl-D-erythritol <=> CMP + 2-C-methyl-D-erythritol2-4-cyclodiphosphate  (cytosol)
   Genes: peg.529

Genes: peg.529, peg.346, peg.290, peg.385, peg.142, peg.386, peg.530

Subsystem: Mevalonate Branch of Isoprenoid Biosynthesis